One subsystem of Arnold2014_fum2_Cntl_Loopless_Rmax (HAHerrmann/FluxSamplingCol0Fum2), a genome-scale metabolic model of Arabidopsis thaliana: 4 reactions and 11 genes.

reaction | equation | compartment | EC | gene rule | PMID
ATP sulfurylase | Sulfate + ATP → Adenosine 5-phosphosulfate + Diphosphate, Pyrophosphate | chloroplast | 2.7.7.4 | 4*(APS1 or APS2 or APS3 or APS4) | - Closed in the default model.
APS reductase | Adenosine 5-phosphosulfate + 2 Glutathione → Sulfite + Adenosine 5-phosphate + Glutathione disulfide + H+, proton | chloroplast | 1.8.4.9 | APR1 or APR2 or APR3 | - Closed in the default model.
GSSG reductase | H+, proton + Glutathione disulfide + NADPH → 2 Glutathione + NADP+ | chloroplast | 1.8.1.7 | 2*(GR) | - Closed in the default model.
SO3 reductase | Sulfite + 7 H+, proton + 3 Reduced ferredoxin → 3 H2O, water + Hydrogen sulfide + 3 Oxidized ferredoxin | chloroplast | 1.8.7.1 | SIR | - Closed in the default model.

Genes: 4*, APS1, APS2, APS3, APS4, APR1, APR2, APR3, 2*, GR, SIR

Subsystem: sulfur assimilation